Pathway: Nucleotide metabolism - Vescimonas fastidiosa
KEGG pathway vfa01232
Organism: Vescimonas fastidiosa (Prokaryotes > Bacteria > Clostridia > Vescimonas)
Genes are placed on KEGG's reference pathway by orthology. The organism may not use every step.
Class: Pathway map

Adenine ribonucleotide degradation, AMP => Urate (module M00958, partly present)
1. AMP => IMP. Reaction R00181. No gene is listed for this step.
2. IMP => Inosine. IMP + H2O <=> Inosine + Orthophosphate (R01126, EC 3.1.3.5). Catalysed by 5'-nucleotidase: MM35RIKEN_08900.
3. From the substrate of step 1: AMP => Adenosine. AMP + H2O <=> Adenosine + Orthophosphate (R00183, EC 3.1.3.5). Catalysed by 5'-nucleotidase: MM35RIKEN_08900.
4. Adenosine => Inosine. Adenosine + H2O <=> Inosine + Ammonia (R01560, EC 3.5.4.4). Catalysed by purine-nucleoside/S-methyl-5'-thioadenosine phosphorylase / adenosine deaminase: MM35RIKEN_21060.
5. Inosine <=> Hypoxanthine. Inosine + Orthophosphate <=> Hypoxanthine + alpha-D-Ribose 1-phosphate (R01863, EC 2.4.2.1). Catalysed by purine-nucleoside phosphorylase: pupG (MM35RIKEN_01830); purine-nucleoside phosphorylase: deoD (MM35RIKEN_04600); purine-nucleoside/S-methyl-5'-thioadenosine phosphorylase / adenosine deaminase: MM35RIKEN_21060.
6. Hypoxanthine => Xanthine. Reaction R01768 or R01769. No gene is listed for this step.
7. Xanthine => Urate. Reaction R02103 or R02107. No gene is listed for this step.

Adenine ribonucleotide biosynthesis, IMP => ADP,ATP (module M00049, partly present)
1. IMP => N6-(1,2-Dicarboxyethyl)-AMP. GTP + IMP + L-Aspartate <=> GDP + Orthophosphate + N6-(1,2-Dicarboxyethyl)-AMP (R01135, EC 6.3.4.4). Catalysed by adenylosuccinate synthase: purA (MM35RIKEN_23210).
2. N6-(1,2-Dicarboxyethyl)-AMP => AMP. N6-(1,2-Dicarboxyethyl)-AMP <=> Fumarate + AMP (R01083, EC 4.3.2.2). Catalysed by adenylosuccinate lyase: MM35RIKEN_23220.
3. AMP <=> ADP. ATP + AMP <=> 2 ADP (R00127, EC 2.7.4.3). Catalysed by adenylate kinase: MM35RIKEN_19210.
4. ADP <=> ATP. Reaction R00331. No gene is listed for this step.

Guanine ribonucleotide biosynthesis, IMP => GDP,GTP (module M00050, partly present)
1. IMP => Xanthosine 5'-phosphate. Reaction R01130. No gene is listed for this step.
2. Xanthosine 5'-phosphate => GMP. ATP + Xanthosine 5'-phosphate + Ammonia <=> AMP + Diphosphate + GMP (R01230, EC 6.3.5.2). Catalysed by GMP synthase (glutamine-hydrolysing): guaA (MM35RIKEN_07740). Alternatively: ATP + Xanthosine 5'-phosphate + L-Glutamine + H2O <=> AMP + Diphosphate + GMP + L-Glutamate (R01231, EC 6.3.5.2). Catalysed by GMP synthase (glutamine-hydrolysing): guaA.
3. GMP <=> GDP. ATP + GMP <=> ADP + GDP (R00332, EC 2.7.4.8). Catalysed by guanylate kinase: MM35RIKEN_05380.
4. GDP <=> GTP. Reaction R00330. No gene is listed for this step.

Pyrimidine ribonucleotide biosynthesis, UMP => UDP/UTP,CDP/CTP (module M00052, partly present)
1. UMP <=> UDP. ATP + UMP <=> ADP + UDP (R00158, EC 2.7.4.22). Catalysed by uridylate kinase: pyrH (MM35RIKEN_02020).
2. UDP <=> UTP. Reaction R00156. No gene is listed for this step.
3. UTP => CTP. ATP + UTP + Ammonia <=> ADP + Orthophosphate + CTP (R00571, EC 6.3.4.2). Catalysed by CTP synthase: pyrG (MM35RIKEN_11780). Alternatively: ATP + UTP + L-Glutamine + H2O <=> ADP + Orthophosphate + CTP + L-Glutamate (R00573, EC 6.3.4.2). Catalysed by CTP synthase: pyrG.
4. CTP <=> CDP. Reaction R00570. No gene is listed for this step.

Pyrimidine deoxyribonucleotide biosynthesis, UDP => dTTP (module M00938, partly present)
1. UDP <=> dUDP. Reaction R02018. No gene is listed for this step.
2. dUDP <=> dUTP. Reaction R02331. No gene is listed for this step.
3. dUTP => dUMP. dUTP + H2O <=> dUMP + Diphosphate (R02100, EC 3.6.1.23). Catalysed by dUTP diphosphatase: dut (MM35RIKEN_17600).
4. dUMP => dTMP. dUMP + 5,10-Methylenetetrahydrofolate <=> Dihydrofolate + dTMP (R02101, EC 2.1.1.45). Catalysed by thymidylate synthase: thyA1 (MM35RIKEN_21030).
5. dTMP => dTDP. ATP + dTMP <=> ADP + dTDP (R02094, EC 2.7.4.9). Catalysed by dTMP kinase: MM35RIKEN_07220.
6. dTDP <=> dTTP. Reaction R02093. No gene is listed for this step.

Guanine ribonucleotide degradation, GMP => Urate (module M00959, partly present)
1. GMP => Guanosine. GMP + H2O <=> Guanosine + Orthophosphate (R01227, EC 3.1.3.5). Catalysed by 5'-nucleotidase: MM35RIKEN_08900.
2. Guanosine <=> Guanine. Guanosine + Orthophosphate <=> Guanine + alpha-D-Ribose 1-phosphate (R02147, EC 2.4.2.1). Catalysed by purine-nucleoside phosphorylase: pupG; purine-nucleoside phosphorylase: deoD; purine-nucleoside/S-methyl-5'-thioadenosine phosphorylase / adenosine deaminase: MM35RIKEN_21060.
3. Guanine => Xanthine. Reaction R01676. No gene is listed for this step.
4. Xanthine => Urate. Reaction R02103 or R02107. No gene is listed for this step.

Further reactions
  Adenine => Hypoxanthine. Adenine + H2O <=> Hypoxanthine + Ammonia (R01244, EC 3.5.4.2). Catalysed by adenine deaminase: ade (MM35RIKEN_07080).
  Hypoxanthine => IMP. IMP + Diphosphate <=> Hypoxanthine + 5-Phospho-alpha-D-ribose 1-diphosphate (R01132, EC 2.4.2.8). Catalysed by hypoxanthine phosphoribosyltransferase: hprT (MM35RIKEN_18690).
  dGMP => Deoxyguanosine. dGMP + H2O <=> Deoxyguanosine + Orthophosphate (R01968, EC 3.1.3.5, 3.1.3.89). Catalysed by 5'-nucleotidase: MM35RIKEN_08900; 5'-deoxynucleotidase: MM35RIKEN_08930.
  Deoxyguanosine <=> Guanine. Deoxyguanosine + Orthophosphate <=> Guanine + 2-Deoxy-D-ribose 1-phosphate (R01969, EC 2.4.2.1). Catalysed by purine-nucleoside phosphorylase: pupG; purine-nucleoside phosphorylase: deoD.
  Guanine => GMP. GMP + Diphosphate <=> Guanine + 5-Phospho-alpha-D-ribose 1-diphosphate (R01229, EC 2.4.2.22, 2.4.2.8). Catalysed by hypoxanthine phosphoribosyltransferase: hprT; xanthine phosphoribosyltransferase: xpt (MM35RIKEN_07730).
  dGMP <=> dGDP. ATP + dGMP <=> ADP + dGDP (R02090, EC 2.7.4.8). Catalysed by guanylate kinase: MM35RIKEN_05380.
  Uracil => UMP. UMP + Diphosphate <=> Uracil + 5-Phospho-alpha-D-ribose 1-diphosphate (R00966, EC 2.4.2.9). Catalysed by uracil phosphoribosyltransferase: upp (MM35RIKEN_11900).
  UMP => Uridine. UMP + H2O <=> Uridine + Orthophosphate (R00963, EC 3.1.3.5). Catalysed by 5'-nucleotidase: MM35RIKEN_08900.
  Uridine => UMP. ATP + Uridine <=> ADP + UMP (R00964, EC 2.7.1.48). Catalysed by uridine kinase: MM35RIKEN_23020.
  Uridine => UMP. GTP + Uridine <=> GDP + UMP (R00968, EC 2.7.1.48). Catalysed by uridine kinase: MM35RIKEN_23020.
  Uridine <=> Uracil. Uridine + Orthophosphate <=> Uracil + alpha-D-Ribose 1-phosphate (R01876, EC 2.4.2.3). Catalysed by uridine phosphorylase: udp (MM35RIKEN_15620).
  CMP => Cytidine. CMP + H2O <=> Cytidine + Orthophosphate (R00511, EC 3.1.3.5). Catalysed by 5'-nucleotidase: MM35RIKEN_08900.
  Cytidine => CMP. ATP + Cytidine <=> ADP + CMP (R00513, EC 2.7.1.48). Catalysed by uridine kinase: MM35RIKEN_23020.
  CMP <=> CDP. ATP + CMP <=> ADP + CDP (R00512, EC 2.7.4.25). Catalysed by CMP/dCMP kinase: cmk (MM35RIKEN_05260).
  Cytidine => CMP. GTP + Cytidine <=> GDP + CMP (R00517, EC 2.7.1.48). Catalysed by uridine kinase: MM35RIKEN_23020.
  Cytidine => Uridine. Cytidine + H2O <=> Uridine + Ammonia (R01878, EC 3.5.4.5). Catalysed by cytidine deaminase: MM35RIKEN_18580.
  dCMP => dUMP. dCMP + H2O <=> dUMP + Ammonia (R01663, EC 3.5.4.12). Catalysed by dCMP deaminase: MM35RIKEN_15190.
  dUMP => dUDP. ATP + dUMP <=> ADP + dUDP (R02098, EC 2.7.4.9). Catalysed by dTMP kinase: MM35RIKEN_07220.
  dUMP => Deoxyuridine. dUMP + H2O <=> Deoxyuridine + Orthophosphate (R02102, EC 3.1.3.5, 3.1.3.89). Catalysed by 5'-nucleotidase: MM35RIKEN_08900; 5'-deoxynucleotidase: MM35RIKEN_08930.
  Deoxyuridine => dUMP. ATP + Deoxyuridine <=> ADP + dUMP (R02099, EC 2.7.1.21). Catalysed by thymidine kinase: tdk (MM35RIKEN_14930).
  dCMP => Deoxycytidine. dCMP + H2O <=> Deoxycytidine + Orthophosphate (R01664, EC 3.1.3.5, 3.1.3.89). Catalysed by 5'-nucleotidase: MM35RIKEN_08900; 5'-deoxynucleotidase: MM35RIKEN_08930.
  dCMP <=> dCDP. ATP + dCMP <=> ADP + dCDP (R01665, EC 2.7.4.25). Catalysed by CMP/dCMP kinase: cmk.
  Deoxycytidine => Deoxyuridine. Deoxycytidine + H2O <=> Deoxyuridine + Ammonia (R02485, EC 3.5.4.5). Catalysed by cytidine deaminase: MM35RIKEN_18580.
  dTMP => Thymidine. dTMP + H2O <=> Thymidine + Orthophosphate (R01569, EC 3.1.3.5, 3.1.3.89). Catalysed by 5'-nucleotidase: MM35RIKEN_08900; 5'-deoxynucleotidase: MM35RIKEN_08930.
  Thymidine => dTMP. ATP + Thymidine <=> ADP + dTMP (R01567, EC 2.7.1.21). Catalysed by thymidine kinase: tdk.
  dTTP => dTMP. dTTP + H2O <=> dTMP + Diphosphate (R11323, EC 3.6.1.9, 3.6.1.-). Catalysed by nucleoside triphosphate diphosphatase: MM35RIKEN_15940; nucleoside triphosphate pyrophosphatase: maf (MM35RIKEN_17590).
  Adenosine <=> Adenine. Adenosine + Orthophosphate <=> Adenine + alpha-D-Ribose 1-phosphate (R01561, EC 2.4.2.1). Catalysed by purine-nucleoside phosphorylase: pupG; purine-nucleoside phosphorylase: deoD; purine-nucleoside/S-methyl-5'-thioadenosine phosphorylase / adenosine deaminase: MM35RIKEN_21060.
  Xanthine => Xanthosine 5'-phosphate. Xanthosine 5'-phosphate + Diphosphate <=> Xanthine + 5-Phospho-alpha-D-ribose 1-diphosphate (R02142, EC 2.4.2.22, 2.4.2.8). Catalysed by hypoxanthine phosphoribosyltransferase: hprT; xanthine phosphoribosyltransferase: xpt.
  Xanthosine 5'-phosphate => Xanthosine. Xanthosine 5'-phosphate + H2O <=> Xanthosine + Orthophosphate (R02719, EC 3.1.3.5). Catalysed by 5'-nucleotidase: MM35RIKEN_08900.
  Xanthosine <=> Xanthine. Xanthosine + Orthophosphate <=> Xanthine + alpha-D-Ribose 1-phosphate (R02297, EC 2.4.2.1). Catalysed by purine-nucleoside phosphorylase: pupG; purine-nucleoside phosphorylase: deoD.
  ATP => ADP. ATP + H2O <=> ADP + Orthophosphate (R00086, EC 3.6.1.15). Catalysed by nucleoside-triphosphatase: MM35RIKEN_05770.
  ATP => AMP. ATP + H2O <=> AMP + Diphosphate (R00087, EC 3.6.1.9). Catalysed by nucleoside triphosphate diphosphatase: MM35RIKEN_15940.
  ATP => dATP. ATP + Formate <=> dATP + CO2 + H2O (R11634, EC 1.1.98.6). Catalysed by ribonucleoside-triphosphate reductase (formate): nrdD (MM35RIKEN_07010).
  GTP => GMP. GTP + H2O <=> GMP + Diphosphate (R00426, EC 3.6.1.9). Catalysed by nucleoside triphosphate diphosphatase: MM35RIKEN_15940.
  GTP => dGTP. GTP + Formate <=> dGTP + CO2 + H2O (R11633, EC 1.1.98.6). Catalysed by ribonucleoside-triphosphate reductase (formate): nrdD.
  UTP => UMP. UTP + H2O <=> UMP + Diphosphate (R00662, EC 3.6.1.9, 3.6.1.-). Catalysed by nucleoside triphosphate diphosphatase: MM35RIKEN_15940; nucleoside triphosphate pyrophosphatase: maf.
  UTP => dUTP. UTP + Formate <=> dUTP + CO2 + H2O (R11635, EC 1.1.98.6). Catalysed by ribonucleoside-triphosphate reductase (formate): nrdD.
  CTP => CMP. CTP + H2O <=> CMP + Diphosphate (R00515, EC 3.6.1.9, 3.6.1.-). Catalysed by nucleoside triphosphate diphosphatase: MM35RIKEN_15940; nucleoside triphosphate pyrophosphatase: maf.
  CTP => dCTP. CTP + Formate <=> dCTP + CO2 + H2O (R11636, EC 1.1.98.6). Catalysed by ribonucleoside-triphosphate reductase (formate): nrdD.
  XTP => Xanthosine 5'-phosphate. XTP + H2O <=> Xanthosine 5'-phosphate + Diphosphate (R02720, EC 3.6.1.66). Catalysed by XTP/dITP diphosphohydrolase: MM35RIKEN_00540.
  dITP => 2'-Deoxyinosine 5'-phosphate. dITP + H2O <=> 2'-Deoxyinosine 5'-phosphate + Diphosphate (R03531, EC 3.6.1.66). Catalysed by XTP/dITP diphosphohydrolase: MM35RIKEN_00540.
  2'-Deoxyinosine 5'-phosphate => Deoxyinosine. 2'-Deoxyinosine 5'-phosphate + H2O <=> Deoxyinosine + Orthophosphate (R12958, EC 3.1.3.5, 3.1.3.89). Catalysed by 5'-nucleotidase: MM35RIKEN_08900; 5'-deoxynucleotidase: MM35RIKEN_08930.
  Deoxyinosine <=> Hypoxanthine. Deoxyinosine + Orthophosphate <=> Hypoxanthine + 2-Deoxy-D-ribose 1-phosphate (R02748, EC 2.4.2.1). Catalysed by purine-nucleoside phosphorylase: pupG; purine-nucleoside phosphorylase: deoD.
  dAMP <=> dADP. ATP + dAMP <=> ADP + dADP (R01547, EC 2.7.4.3). Catalysed by adenylate kinase: MM35RIKEN_19210.
  dAMP => Deoxyadenosine. dAMP + H2O <=> Deoxyadenosine + Orthophosphate (R02088, EC 3.1.3.5, 3.1.3.89). Catalysed by 5'-nucleotidase: MM35RIKEN_08900; 5'-deoxynucleotidase: MM35RIKEN_08930.
  Deoxyadenosine <=> Adenine. Deoxyadenosine + Orthophosphate <=> Adenine + 2-Deoxy-D-ribose 1-phosphate (R02557, EC 2.4.2.1). Catalysed by purine-nucleoside phosphorylase: pupG; purine-nucleoside phosphorylase: deoD.
